Primary amine metabolism in Escherichia coli KTE139
Subsystem of AGORA2 Escherichia coli KTE139, a genome-scale metabolic model of Escherichia coli KTE139, version 2.01. It holds 4 reactions and 5 genes.

reaction | equation | compartment | EC | gene rule | PMID
MOGMAH: N-Methyl-2-oxoglutaramate methylamidohydrolase | H2O + N-Methyl-2-oxoglutaramate <=> 2-Oxoglutarate + methylammonium | cytosol | - | WK3_RS03620 | -
OPMNHL: Octopamine hydro-lyase (deaminating) | p-Hydroxyphenylethanolamine <=> (4-hydroxyphenyl)acetaldehyde + Ammonium | cytosol | - | WK3_RS11305 or WP_001296250.1 | -
FTMAORi: NADH:trimethylamine-N-oxide oxidoreductase, irreversible | FAD + H2O + trimethylamine => FADH2 + H+ + Trimethylamine N-oxide | cytosol | - | WK3_RS17225 or WK3_RS13350 | -
NTMAORi: NADH:trimethylamine-N-oxide oxidorductase, irreversible | 2 H+ + NADH + Trimethylamine N-oxide => H2O + NAD+ + trimethylamine | cytosol | - | WK3_RS17225 or WK3_RS13350 | -